# Oxidative phosphorylation - Streptococcus anginosus C1051
KEGG pathway sang00190
Organism: Streptococcus anginosus C1051 (Prokaryotes > Bacteria > Bacilli > Streptococcus)
The steps and any description are KEGG's general ones. This genome's genes are matched to them by orthology.
Class: Metabolism > Energy metabolism

## Genes
  atpA (SAIN_0635): ATP synthase subunit alpha [K02111; EC 7.1.2.2, 7.2.2.1]
  atpD (SAIN_0637): ATP synthase subunit beta [K02112; EC 7.1.2.2, 7.2.2.1]
  atpG (SAIN_0636): ATP synthase subunit gamma [K02115]
  atpH (SAIN_0634): ATP synthase subunit delta [K02113]
  atpC (SAIN_0638): ATP synthase subunit epsilon [K02114]
  atpB (SAIN_0632): ATP synthase subunit [K02108]
  atpF (SAIN_0633): proton-translocating ATPase b subunit [K02109]
  atpE (SAIN_0631): ATP synthase subunit [K02110]

## Modules complete in this genome
  F-type ATPase, prokaryotes and chloroplasts (M00157)
  V/A-type ATPase, prokaryotes (M00159)
